pyridine nucleotide cycling (plants) in an organism or community that the file does not name
Subsystem of filtered-Reactions.tbl (DriesClose/Validation-PaRMMoSaHN), a genome-scale metabolic model of an organism or community that the file does not name. It holds 10 reactions and 4 genes.

1. NAD+ phosphohydrolase, EC 3.6.1.23, 3.6.1.9, 3.6.1.19
   H2O + NAD -> 2 H+ + AMP + Nicotinamide ribonucleotide  (cytosol)
   Genes: BPNJPA_14830

2. ATP:nicotinamide-nucleotide adenylyltransferase, EC 2.7.7.18
   ATP + Nicotinamide ribonucleotide <-> NAD + PPi  (cytosol)

3. Uridine ribohydrolase, EC 3.2.2.3
   H2O + Uridine <-> Uracil + D-Ribose  (cytosol)
   Genes: BPNJPA_09785

4. Uridine ribohydrolase, EC 3.2.2.3
   H2O + Uridine <-> Uracil + beta-D-Ribofuranose  (cytosol)
   Genes: BPNJPA_09785

5. Nicotinate D-ribonucleotide:diphosphate phosphoribosyltransferase, EC 6.3.4.21, 2.4.2.11
   PRPP + Niacin -> PPi + Nicotinate ribonucleotide  (cytosol)
   Genes: BPNJPA_02240

6. ATP:nicotinamide-nucleotide adenylyltransferase, EC 2.7.7.18
   ATP + Nicotinate ribonucleotide <-> PPi + Deamido-NAD  (cytosol)

7. deamido-NAD+:ammonia ligase (AMP-forming), EC 6.3.5.1
   NH3 + ATP + Deamido-NAD -> 2 H+ + NAD + AMP + PPi  (cytosol)
   Genes: BPNJPA_10820

8. Deamido-NAD+:L-glutamine amido-ligase (AMP-forming), EC 6.3.5.1
   H2O + ATP + L-Glutamine + Deamido-NAD -> 2 H+ + NAD + L-Glutamate + AMP + PPi  (cytosol)
   Genes: BPNJPA_10820

9. Deamino-NAD+ nucleotidohydrolase, EC 3.6.1.23, 3.6.1.9, 3.6.1.19
   H2O + Deamido-NAD -> 2 H+ + AMP + Nicotinate ribonucleotide  (cytosol)
   Genes: BPNJPA_14830

10. nicotinic acid mononucleotide pyrophosphorylase, EC 6.3.4.21, 2.4.2.11
   H2O + ATP + PRPP + Niacin -> H+ + ADP + Phosphate + PPi + Nicotinate ribonucleotide  (cytosol)
   Genes: BPNJPA_02240